# Pentose phosphate pathway - Streptococcus pyogenes HSC5 (serotype M14)
KEGG pathway spyh00030
Organism: Streptococcus pyogenes HSC5 (serotype M14) (Prokaryotes > Bacteria > Bacilli > Streptococcus)
Derived from the reference map by orthology, which does not show that the pathway is active here.
Only part of this genome's gene assignments is listed here.
Class: Metabolism > Carbohydrate metabolism

The pentose phosphate pathway is a process of glucose turnover that produces NADPH as reducing equivalents and pentoses as essential parts of nucleotides. There are two different phases in the pathway. One is irreversible oxidative phase in which glucose-6P is converted to ribulose-5P by oxidative decarboxylation, and NADPH is generated. The other is reversible non-oxidative phase in which phosphorylated sugars are interconverted to generate xylulose-5P, ribulose-5P, and ribose-5P. Phosphoribosyl pyrophosphate (PRPP) formed from ribose-5P is an activated compound used in the biosynthesis of histidine and purine/pyrimidine nucleotides. This pathway map also shows the Entner-Doudoroff pathway where 6-P-gluconate is dehydrated and then cleaved into pyruvate and glyceraldehyde-3P.

## Pentose phosphate pathway, non-oxidative phase, fructose-6P => ribose-5P (module M00007, complete in this genome)
Step 1: D-Fructose 6-phosphate + D-Glyceraldehyde 3-phosphate <=> D-Erythrose 4-phosphate + D-Xylulose 5-phosphate (R01067, EC 2.2.1.1). Catalysed by transketolase: L897_06890.
Step 2: D-Erythrose 4-phosphate + D-Fructose 6-phosphate <=> Sedoheptulose 7-phosphate + D-Glyceraldehyde 3-phosphate. Sedoheptulose 7-phosphate + D-Glyceraldehyde 3-phosphate <=> D-Erythrose 4-phosphate + D-Fructose 6-phosphate (R08575, EC 2.2.1.2). Catalysed by transaldolase: L897_06895, L897_08330, L897_08680.
Step 3: Sedoheptulose 7-phosphate + D-Glyceraldehyde 3-phosphate <=> D-Ribose 5-phosphate + D-Xylulose 5-phosphate (R01641, EC 2.2.1.1). Catalysed by transketolase: L897_06890.
Step 4: D-Xylulose 5-phosphate <=> D-Ribulose 5-phosphate. D-Ribulose 5-phosphate <=> D-Xylulose 5-phosphate (R01529, EC 5.1.3.1). Catalysed by ribulose-phosphate 3-epimerase: L897_01270.
Step 5: D-Ribulose 5-phosphate <=> D-Ribose 5-phosphate. D-Ribose 5-phosphate <=> D-Ribulose 5-phosphate (R01056, EC 5.3.1.6). Catalysed by ribose 5-phosphate isomerase A: L897_03640.

## Pentose phosphate pathway (Pentose phosphate cycle) (module M00004, partly present)
Step 1: beta-D-Glucose 6-phosphate => D-Glucono-1,5-lactone 6-phosphate. Reaction R02736 or R10907.
Step 2: D-Glucono-1,5-lactone 6-phosphate => 6-Phospho-D-gluconate. Reaction R02035.
Step 3: 6-Phospho-D-gluconate => D-Ribulose 5-phosphate. Reaction R01528 or R10221.
Step 4: D-Ribulose 5-phosphate <=> D-Xylulose 5-phosphate. Reaction R01529 (L897_01270), as in step 4 of module M00007.
Step 5: From the product of step 3: D-Ribulose 5-phosphate <=> D-Ribose 5-phosphate. Reaction R01056 (L897_03640), as in step 5 of module M00007.
Step 6: D-Ribose 5-phosphate + D-Xylulose 5-phosphate <=> Sedoheptulose 7-phosphate + D-Glyceraldehyde 3-phosphate. Reaction R01641 (L897_06890), as in step 3 of module M00007.
Step 7: Sedoheptulose 7-phosphate + D-Glyceraldehyde 3-phosphate <=> D-Erythrose 4-phosphate + D-Fructose 6-phosphate. Reaction R08575 (L897_06895, L897_08330, L897_08680), as in step 2 of module M00007.
Step 8: D-Erythrose 4-phosphate + D-Xylulose 5-phosphate <=> D-Fructose 6-phosphate + D-Glyceraldehyde 3-phosphate. Reaction R01067 (L897_06890), as in step 1 of module M00007.
Step 9: D-Fructose 6-phosphate <=> alpha-D-Glucose 6-phosphate. alpha-D-Glucose 6-phosphate <=> D-Fructose 6-phosphate (R13199, EC 5.3.1.9). Catalysed by glucose-6-phosphate isomerase: pgi (L897_01095).
Step 10: alpha-D-Glucose 6-phosphate <=> beta-D-Glucose 6-phosphate (R02739, EC 5.3.1.9). Catalysed by glucose-6-phosphate isomerase: pgi.

## Formaldehyde assimilation, ribulose monophosphate pathway (module M00345, partly present)
Step 1: D-Ribulose 5-phosphate + Formaldehyde <=> D-arabino-Hex-3-ulose 6-phosphate. Reaction R05338.
Step 2: D-arabino-Hex-3-ulose 6-phosphate <=> D-Fructose 6-phosphate. Reaction R05339.
Step 3: D-Fructose 6-phosphate => D-Fructose 1,6-bisphosphate. ATP + D-Fructose 6-phosphate <=> ADP + D-Fructose 1,6-bisphosphate (R00756, EC 2.7.1.11). Catalysed by 6-phosphofructokinase 1: L897_04885.
Step 4: D-Fructose 1,6-bisphosphate <=> D-Glyceraldehyde 3-phosphate. D-Fructose 1,6-bisphosphate <=> Glycerone phosphate + D-Glyceraldehyde 3-phosphate (R01068, EC 4.1.2.13). Catalysed by fructose-bisphosphate aldolase, class II: L897_08035.

## Further reactions
2-Dehydro-3-deoxy-6-phospho-D-gluconate <=> D-Glyceraldehyde 3-phosphate + Pyruvate (R05605, EC 4.1.2.14). Catalysed by 2-dehydro-3-deoxyphosphogluconate aldolase / (4S)-4-hydroxy-2-oxoglutarate aldolase: L897_02835.
2-Dehydro-3-deoxy-D-gluconate => 2-Dehydro-3-deoxy-6-phospho-D-gluconate. ATP + 2-Dehydro-3-deoxy-D-gluconate <=> ADP + 2-Dehydro-3-deoxy-6-phospho-D-gluconate (R01541, EC 2.7.1.45). Catalysed by 2-dehydro-3-deoxygluconokinase: L897_02830.
D-Glyceraldehyde 3-phosphate => 3-Phospho-D-glycerate. D-Glyceraldehyde 3-phosphate + NADP+ + H2O <=> 3-Phospho-D-glycerate + NADPH + H+ (R01058, EC 1.2.1.9). Catalysed by glyceraldehyde-3-phosphate dehydrogenase (NADP+): L897_05580.
alpha-D-Glucose 6-phosphate <=> beta-D-Fructose 6-phosphate (R02740, EC 5.3.1.9). Catalysed by glucose-6-phosphate isomerase: pgi.
alpha-D-Ribose 1-phosphate <=> D-Ribose 5-phosphate (R01057, EC 5.4.2.7). Catalysed by phosphopentomutase: L897_03645.
2-Deoxy-D-ribose 1-phosphate <=> 2-Deoxy-D-ribose 5-phosphate (R02749, EC 5.4.2.7). Catalysed by phosphopentomutase: L897_03645.
2-Deoxy-D-ribose 5-phosphate <=> D-Glyceraldehyde 3-phosphate. 2-Deoxy-D-ribose 5-phosphate <=> D-Glyceraldehyde 3-phosphate + Acetaldehyde (R01066, EC 4.1.2.4). Catalysed by deoxyribose-phosphate aldolase: L897_07940.

## Modules complete in this genome
Pentose phosphate pathway, non-oxidative phase, fructose-6P => ribose-5P (M00007)
